glutathione-mediated detoxification II in Flavonifractor plautii
Subsystem of YL31 (AGStecher/OMM12-Resource), a genome-scale metabolic model of Flavonifractor plautii. It holds 7 reactions and 2 genes.

reaction | equation | compartment | EC | gene rule | PMID
rxn00566_c0: L-Cysteine hydrogen-sulfide-lyase (deaminating; pyruvate-forming) | H2O + L-Cysteine -> H+ + Pyruvate + NH3 + H2S | cytosol | 4.4.1.1, 4.2.1.15 | QQR05026_1 or QQR05685_1 | -
rxn01735_c0: L-Cystine L-Cysteine-lyase (deaminating) | H2O + L-Cystine <-> Pyruvate + NH3 + Thiocysteine | cytosol | 4.4.1.1, 4.2.1.15 | QQR05026_1 or QQR05685_1 | -
rxn00950_c0: Cystathionine L-homocysteine-lyase (deaminating) | H2O + Cystathionine -> Pyruvate + NH3 + Homocysteine | cytosol | 4.4.1.13, 4.4.1.6, 4.4.1.8 | QQR05026_1 or QQR05685_1 | -
rxn03379_c0: Selenocystathionine L-homocysteine-lyase (deaminating) | H2O + Selenocystathionine -> Pyruvate + NH3 + Selenohomocysteine | cytosol | 4.4.1.13, 4.4.1.6, 4.4.1.8 | QQR05026_1 or QQR05685_1 | -
rxn06282_c0: S-Alkyl-L-cysteine alkylthiol-lyase (deaminating) | H2O + H+ + S-Alkyl-L-cysteine -> Pyruvate + NH3 + Alkyl thiol | cytosol | 4.4.1.13, 4.4.1.6, 4.4.1.8 | QQR05026_1 or QQR05685_1 | -
rxn06404_c0: RS-CH2-CH(NH3+)COO- thiol-lyase (deaminating) | H2O + H+ + S-Aryl-L-cysteine -> Pyruvate + NH3 + RSH | cytosol | 4.4.1.13, 4.4.1.6, 4.4.1.8 | QQR05026_1 or QQR05685_1 | -
rxn15166_c0: L-cystathionine L-homocysteine-lyase (deaminating; pyruvate-forming) | H2O + (2R)-2-azaniumyl-4-{[(2R)-2-azaniumyl-2-carboxylatoethyl]sulfanyl}butanoate -> Pyruvate + NH3 + Homocysteine | cytosol | 4.4.1.13, 4.4.1.6, 4.4.1.8 | QQR05026_1 or QQR05685_1 | -

Genes: QQR05026_1, QQR05685_1